Biosynthesis of amino acids - Pseudonaja textilis (eastern brown snake)
KEGG pathway ptex01230
Organism: Pseudonaja textilis (eastern brown snake) (Eukaryotes > Animals > Reptiles > Squamata)
The steps and any description are KEGG's general ones. This genome's genes are matched to them by orthology.
Class: Pathway map

Glycolysis, core module involving three-carbon compounds (module M00002, complete in this genome)
1. Glycerone phosphate <=> D-Glyceraldehyde 3-phosphate. D-Glyceraldehyde 3-phosphate <=> Glycerone phosphate (R01015, EC 5.3.1.1). Catalysed by triosephosphate isomerase (TIM): TPI1 (113444550).
2. D-Glyceraldehyde 3-phosphate <=> 3-Phospho-D-glyceroyl phosphate. D-Glyceraldehyde 3-phosphate + Orthophosphate + NAD+ <=> 3-Phospho-D-glyceroyl phosphate + NADH + H+ (R01061, EC 1.2.1.12). Catalysed by glyceraldehyde 3-phosphate dehydrogenase (phosphorylating): GAPDH (113444562).
3. 3-Phospho-D-glyceroyl phosphate <=> 3-Phospho-D-glycerate. ATP + 3-Phospho-D-glycerate <=> ADP + 3-Phospho-D-glyceroyl phosphate (R01512, EC 2.7.2.3). Catalysed by phosphoglycerate kinase: PGK1 (113437901).
4. 3-Phospho-D-glycerate <=> 2-Phospho-D-glycerate. 2-Phospho-D-glycerate <=> 3-Phospho-D-glycerate (R01518, EC 5.4.2.11). Catalysed by 2,3-bisphosphoglycerate-dependent phosphoglycerate mutase: PGAM1 (113436680), PGAM2 (113447716).
5. 2-Phospho-D-glycerate <=> Phosphoenolpyruvate. 2-Phospho-D-glycerate <=> Phosphoenolpyruvate + H2O (R00658, EC 4.2.1.11). Catalysed by enolase 1/2/3: ENO2 (113444548), ENO1 (113446206); enolase 4: ENO4 (113439200).
6. Phosphoenolpyruvate => Pyruvate. ATP + Pyruvate <=> ADP + Phosphoenolpyruvate (R00200, EC 2.7.1.40). Catalysed by pyruvate kinase: PKM (113442206).

Urea cycle (module M00029, complete in this genome)
1. Ammonia => Carbamoyl phosphate. 2 ATP + Ammonia + CO2 + H2O <=> 2 ADP + Orthophosphate + Carbamoyl phosphate (R00149, EC 6.3.4.16). Catalysed by carbamoyl-phosphate synthase (ammonia): CPS1 (113440996).
2. Carbamoyl phosphate + L-Ornithine => L-Citrulline. Carbamoyl phosphate + L-Ornithine <=> Orthophosphate + L-Citrulline (R01398, EC 2.1.3.3). Catalysed by ornithine carbamoyltransferase: OTC (113444743).
3. L-Citrulline + L-Aspartate => N-(L-Arginino)succinate. ATP + L-Citrulline + L-Aspartate <=> AMP + Diphosphate + N-(L-Arginino)succinate (R01954, EC 6.3.4.5). Catalysed by argininosuccinate synthase: ASS1 (113443922).
4. N-(L-Arginino)succinate => L-Arginine + Fumarate. N-(L-Arginino)succinate <=> Fumarate + L-Arginine (R01086, EC 4.3.2.1). Catalysed by argininosuccinate lyase: ASL (113441563).
5. L-Arginine => L-Ornithine + Urea. L-Arginine + H2O <=> L-Ornithine + Urea (R00551, EC 3.5.3.1). Catalysed by arginase: ARG1 (113439642), ARG2 (113441523).

Pentose phosphate pathway, non-oxidative phase, fructose-6P => ribose-5P (module M00007, complete in this genome)
1. D-Fructose 6-phosphate + D-Glyceraldehyde 3-phosphate <=> D-Erythrose 4-phosphate + D-Xylulose 5-phosphate (R01067, EC 2.2.1.1). Catalysed by transketolase: TKTL1 (113443374), TKT (113452440).
2. D-Erythrose 4-phosphate + D-Fructose 6-phosphate <=> Sedoheptulose 7-phosphate + D-Glyceraldehyde 3-phosphate. Sedoheptulose 7-phosphate + D-Glyceraldehyde 3-phosphate <=> D-Erythrose 4-phosphate + D-Fructose 6-phosphate (R08575, EC 2.2.1.2). Catalysed by transaldolase: TALDO1 (113440309).
3. Sedoheptulose 7-phosphate + D-Glyceraldehyde 3-phosphate <=> D-Ribose 5-phosphate + D-Xylulose 5-phosphate (R01641, EC 2.2.1.1). Catalysed by transketolase: TKTL1, TKT.
4. D-Xylulose 5-phosphate <=> D-Ribulose 5-phosphate. D-Ribulose 5-phosphate <=> D-Xylulose 5-phosphate (R01529, EC 5.1.3.1). Catalysed by ribulose-phosphate 3-epimerase: RPE (113441000).
5. D-Ribulose 5-phosphate <=> D-Ribose 5-phosphate. D-Ribose 5-phosphate <=> D-Ribulose 5-phosphate (R01056, EC 5.3.1.6). Catalysed by ribose 5-phosphate isomerase A: RPIA (113447250).

Citrate cycle, first carbon oxidation, oxaloacetate => 2-oxoglutarate (module M00010, complete in this genome)
1. Oxaloacetate + Acetyl-CoA => Citrate. Citrate + CoA <=> Acetyl-CoA + H2O + Oxaloacetate (R00351, EC 2.3.3.1). Catalysed by citrate synthase: CS (113447317).
2. Citrate => Isocitrate. Citrate <=> cis-Aconitate + H2O (R01325, EC 4.2.1.3). Catalysed by aconitate hydratase: ACO2 (113434083), ACO1 (113444623). Then: Isocitrate <=> cis-Aconitate + H2O (R01900, EC 4.2.1.3). Catalysed by aconitate hydratase: ACO2, ACO1. Alternatively: Citrate <=> Isocitrate (R01324, EC 4.2.1.3). Catalysed by aconitate hydratase: ACO2, ACO1.
3. Isocitrate => 2-Oxoglutarate. Isocitrate + NADP+ <=> Oxalosuccinate + NADPH + H+ (R01899, EC 1.1.1.42). Catalysed by isocitrate dehydrogenase: IDH1 (113441012), IDH2 (113441969). Then: Oxalosuccinate <=> 2-Oxoglutarate + CO2 (R00268, EC 1.1.1.42). Catalysed by isocitrate dehydrogenase: IDH1, IDH2. Alternatively: Isocitrate + NADP+ <=> 2-Oxoglutarate + CO2 + NADPH + H+ (R00267, EC 1.1.1.42). Catalysed by isocitrate dehydrogenase: IDH1, IDH2. Alternatively: Isocitrate + NAD+ <=> 2-Oxoglutarate + CO2 + NADH + H+ (R00709, EC 1.1.1.41). Catalysed by isocitrate dehydrogenase (NAD+): IDH3A (113442160), IDH3G (113443222), IDH3B (113447143).

Serine biosynthesis, glycerate-3P => serine (module M00020, complete in this genome)
1. 3-Phospho-D-glycerate <=> 3-Phosphonooxypyruvate. 3-Phospho-D-glycerate + NAD+ <=> 3-Phosphonooxypyruvate + NADH + H+ (R01513, EC 1.1.1.95). Catalysed by D-3-phosphoglycerate dehydrogenase / 2-oxoglutarate reductase: PHGDH (113438175).
2. 3-Phosphonooxypyruvate <=> O-Phospho-L-serine. O-Phospho-L-serine + 2-Oxoglutarate <=> 3-Phosphonooxypyruvate + L-Glutamate (R04173, EC 2.6.1.52). Catalysed by phosphoserine aminotransferase: PSAT1 (113438462).
3. O-Phospho-L-serine => L-Serine. O-Phospho-L-serine + H2O <=> L-Serine + Orthophosphate (R00582, EC 3.1.3.3). Catalysed by phosphoserine phosphatase: PSPH (113441494).

Proline biosynthesis, glutamate => proline (module M00015, complete in this genome)
1. L-Glutamate => L-Glutamyl 5-phosphate. ATP + L-Glutamate <=> ADP + L-Glutamyl 5-phosphate (R00239, EC 2.7.2.11). Catalysed by delta-1-pyrroline-5-carboxylate synthetase: ALDH18A1 (113436710).
2. L-Glutamyl 5-phosphate => L-Glutamate 5-semialdehyde. L-Glutamate 5-semialdehyde + Orthophosphate + NADP+ <=> L-Glutamyl 5-phosphate + NADPH + H+ (R03313, EC 1.2.1.41). Catalysed by delta-1-pyrroline-5-carboxylate synthetase: ALDH18A1.
3. L-Glutamate 5-semialdehyde => (S)-1-Pyrroline-5-carboxylate. L-Glutamate 5-semialdehyde <=> (S)-1-Pyrroline-5-carboxylate + H2O (R03314). Non-enzymatic.
4. (S)-1-Pyrroline-5-carboxylate => L-Proline. L-Proline + NADP+ <=> (S)-1-Pyrroline-5-carboxylate + NADPH + H+ (R01251, EC 1.5.1.2). Catalysed by pyrroline-5-carboxylate reductase: PYCR1 (113437073), PYCR3 (113446389).

Further reactions
  3-Methyl-2-oxobutanoic acid <=> L-Valine. L-Valine + 2-Oxoglutarate <=> 3-Methyl-2-oxobutanoic acid + L-Glutamate (R01214, EC 2.6.1.42). Catalysed by branched-chain amino acid aminotransferase: BCAT1 (113442832), BCAT2 (113443468).
  (S)-3-Methyl-2-oxopentanoic acid <=> L-Isoleucine. L-Isoleucine + 2-Oxoglutarate <=> (S)-3-Methyl-2-oxopentanoic acid + L-Glutamate (R02199, EC 2.6.1.42). Catalysed by branched-chain amino acid aminotransferase: BCAT1, BCAT2.
  L-Homocysteine => L-Methionine. 5-Methyltetrahydrofolate + L-Homocysteine <=> Tetrahydrofolate + L-Methionine (R00946, EC 2.1.1.13). Catalysed by 5-methyltetrahydrofolate--homocysteine methyltransferase: MTR (113439381).
  L-Threonine => 2-Oxobutanoate. L-Threonine <=> 2-Oxobutanoate + Ammonia (R00996, EC 4.3.1.19). Catalysed by threonine dehydratase: 113443064; L-serine/L-threonine ammonia-lyase: SDS (113448105), SDSL (113448106).
  L-Methionine => S-Adenosyl-L-methionine. Orthophosphate + Diphosphate + S-Adenosyl-L-methionine <=> ATP + L-Methionine + H2O (R00177, EC 2.5.1.6). Catalysed by S-adenosylmethionine synthetase: MAT2B (113433655), MAT1A (113445427), MAT2A (113445773).
  L-Cystathionine => L-Cysteine. L-Cystathionine + H2O <=> L-Cysteine + Ammonia + 2-Oxobutanoate (R01001, EC 4.4.1.1). Catalysed by cystathionine gamma-lyase: CTH (113436040).
  N-Acetylornithine => L-Ornithine. N-Acetylornithine + H2O <=> Acetate + L-Ornithine (R00669, EC 3.5.1.14). Catalysed by aminoacylase: ACY1 (113453651).
  D-Fructose 6-phosphate <=> D-Fructose 1,6-bisphosphate. ATP + D-Fructose 6-phosphate <=> ADP + D-Fructose 1,6-bisphosphate (R00756, EC 2.7.1.11). Catalysed by 6-phosphofructokinase 1: PFKL (113436780), PFKP (113442422), PFKM (113444821).
  D-Fructose 1,6-bisphosphate <=> D-Glyceraldehyde 3-phosphate. D-Fructose 1,6-bisphosphate <=> Glycerone phosphate + D-Glyceraldehyde 3-phosphate (R01068, EC 4.1.2.13). Catalysed by fructose-bisphosphate aldolase, class I: ALDOA (113443474), ALDOB (113444568), ALDOC (113450015).
  Phenylpyruvate => L-Phenylalanine. L-Phenylalanine + 2-Oxoglutarate <=> Phenylpyruvate + L-Glutamate (R00694, EC 2.6.1.1). Catalysed by aspartate aminotransferase, cytoplasmic: GOT1 (113436699), GOT1L1 (113447204); aspartate aminotransferase, mitochondrial: GOT2 (113445343).
  3-(4-Hydroxyphenyl)pyruvate => L-Tyrosine. L-Tyrosine + 2-Oxoglutarate <=> 3-(4-Hydroxyphenyl)pyruvate + L-Glutamate (R00734, EC 2.6.1.1). Catalysed by aspartate aminotransferase, cytoplasmic: GOT1, GOT1L1; aspartate aminotransferase, mitochondrial: GOT2.
  D-Ribose 5-phosphate => 5-Phospho-alpha-D-ribose 1-diphosphate. ATP + D-Ribose 5-phosphate <=> AMP + 5-Phospho-alpha-D-ribose 1-diphosphate (R01049, EC 2.7.6.1). Catalysed by ribose-phosphate pyrophosphokinase: PRPS2 (113445162), PRPS1 (113446846).
  Pyruvate => Oxaloacetate. ATP + Pyruvate + HCO3- <=> ADP + Orthophosphate + Oxaloacetate (R00344, EC 6.4.1.1). Catalysed by pyruvate carboxylase: PC (113447509).
  L-Aspartate <=> Oxaloacetate. L-Aspartate + 2-Oxoglutarate <=> Oxaloacetate + L-Glutamate (R00355, EC 2.6.1.1). Catalysed by aspartate aminotransferase, cytoplasmic: GOT1, GOT1L1; aspartate aminotransferase, mitochondrial: GOT2.
  L-Aspartate => L-Asparagine. ATP + L-Aspartate + L-Glutamine + H2O <=> AMP + Diphosphate + L-Asparagine + L-Glutamate (R00578, EC 6.3.5.4). Catalysed by asparagine synthase (glutamine-hydrolysing): ASNS (113440114).
  L-Glutamate => L-Glutamine. ATP + L-Glutamate + Ammonia <=> ADP + Orthophosphate + L-Glutamine (R00253, EC 6.3.1.2). Catalysed by glutamine synthetase: GLUL (113438078), 113443951.
  Glycine <=> L-Serine. 5,10-Methylenetetrahydrofolate + Glycine + H2O <=> Tetrahydrofolate + L-Serine (R00945, EC 2.1.2.1). Catalysed by glycine hydroxymethyltransferase: SHMT1 (113438848), SHMT2 (113444849).
  L-Serine => Pyruvate. L-Serine <=> Pyruvate + Ammonia (R00220, EC 4.3.1.17, 4.3.1.19). Catalysed by threonine dehydratase: 113443064; L-serine/L-threonine ammonia-lyase: SDS, SDSL.
  2-Oxoglutarate <=> L-Glutamate. L-Alanine + 2-Oxoglutarate <=> Pyruvate + L-Glutamate (R00258, EC 2.6.1.2). Catalysed by alanine transaminase: GPT2 (113445027).
  (S)-1-Pyrroline-5-carboxylate => L-Proline. L-Proline + NAD+ <=> (S)-1-Pyrroline-5-carboxylate + NADH + H+ (R01248, EC 1.5.1.2). Catalysed by pyrroline-5-carboxylate reductase: PYCR1, PYCR3.
  L-Phenylalanine => L-Tyrosine. Tetrahydrobiopterin + L-Phenylalanine + Oxygen <=> Dihydrobiopterin + L-Tyrosine + H2O (R01795, EC 1.14.16.1). Catalysed by phenylalanine-4-hydroxylase: PAH (113455294).
  L-Leucine <=> 4-Methyl-2-oxopentanoate. L-Leucine + 2-Oxoglutarate <=> 4-Methyl-2-oxopentanoate + L-Glutamate (R01090, EC 2.6.1.42). Catalysed by branched-chain amino acid aminotransferase: BCAT1, BCAT2.

Modules complete in this genome
  Serine biosynthesis, glycerate-3P => serine (M00020)
  Urea cycle (M00029)
  Citrate cycle, first carbon oxidation, oxaloacetate => 2-oxoglutarate (M00010)
  Glycolysis, core module involving three-carbon compounds (M00002)
  PRPP biosynthesis, ribose-5P => PRPP (M00005)
  Pentose phosphate pathway, non-oxidative phase, fructose-6P => ribose-5P (M00007)
  Proline biosynthesis, glutamate => proline (M00015)
  Arginine biosynthesis, ornithine => arginine (M00844)
